De Novo Triacylglycerol Biosynthesis TG(i-24:0/i-13:0/i-20:0) (SMP0149867)

Organism: Mus musculus
Category: Metabolite Pathway / Metabolic

Description:
A triglyceride (TG, triacylglycerol, TAG, or triacylglyceride) is an ester derived from glycerol and three fatty acids. Triglycerides are the main constituents of body fat in humans and other animals, as well as vegetable fat. They are also present in the blood to enable the bidirectional transference of adipose fat and blood glucose from the liver, and are a major component of human skin oils. (Wikipedia) De novo biosynthesis of triglycerides is also known as the phosphatidic acid pathway, and it is mainly associated with the liver and adipose tissue. All membrane-localized enzymes are coloured dark green in the image. First, dihydroxyacetone phosphate (or glycerone phosphate) from glycolysis is used by the cytosolic enzyme glycerol-3-phosphate dehydrogenase [NAD(+)] to synthesize sn-glycerol 3-phosphate. Second, the mitochondrial outer membrane enzyme glycerol-3-phosphate acyltransferase esterifies an acyl-group to the sn-1 position of sn-glycerol 3-phosphate to form 1-acyl-sn-glycerol 3-phosphate (lysophosphatidic acid or LPA). The next three steps are localized to the endoplasmic reticulum membrane. The enzyme 1-acyl-sn-glycerol-3-phosphate acyltransferase converts LPA into phosphatidic acid (1,2-diacyl-sn-glycerol 3-phosphate) by esterifying an acyl-group to the sn-2 position of the glycerol backbone. Next, magnesium-dependent phosphatidate phosphatase catalyzes the conversion of phosphatidic acid into diacylglycerol. Last, the enzyme diacylglycerol O-acyltransferase synthesizes triacylglycerol from diacylglycerol and a fatty acyl-CoA.

Reactions among these elements:
1. Dihydroxyacetone phosphate + NADH => Glycerol 3-phosphate + NAD; catalyst: Glycerol-3-phosphate dehydrogenase [NAD(+)], cytoplasmic (Gpd1)
2. Isotetracosanoyl-CoA + Glycerol 3-phosphate => Coenzyme A + LysoPA(i-24:0/0:0); catalyst: Glycerol-3-phosphate acyltransferase (Gpam)
3. LysoPA(i-24:0/0:0) + Isotridecanoyl-CoA => Coenzyme A + PA(i-24:0/i-13:0); catalyst: 1-Acyl-sn-glycerol-3-phosphate acyltransferase (Agpat2)
4. PA(i-24:0/i-13:0) + Water => DG(i-24:0/i-13:0/0:0) + Phosphate; catalyst: Phosphatidate phosphatase (Lpin1)
5. DG(i-24:0/i-13:0/0:0) + Isoeicosanoyl-CoA => TG(i-24:0/i-13:0/i-20:0) + Coenzyme A; catalyst: Diacylglycerol O-acyltransferase

Proteins:
Glycerol-3-phosphate dehydrogenase [NAD(+)], cytoplasmic (Gpd1, P13707)

Metabolites:
Coenzyme A; DG(i-24:0/i-13:0/0:0); Dihydroxyacetone phosphate; Glycerol 3-phosphate; Hydrogen Ion; Isoeicosanoyl-CoA; Isotetracosanoyl-CoA; Isotridecanoyl-CoA; LysoPA(i-24:0/0:0); NAD; NADH; PA(i-24:0/i-13:0); Phosphate; TG(i-24:0/i-13:0/i-20:0); Water

References:
PMID 3027100, PMID 3755721, PMID 3015943, PMID 1721057, PMID 16682971, PMID 16141072, PMID 9299423, PMID 14656967, PMID 15367102, PMID 11792863, PMID 11138012, PMID 9789033